# Biosynthesis of amino acids - Phaeobacter sp. LSS9
KEGG pathway phq01230
Organism: Phaeobacter sp. LSS9 (Prokaryotes > Bacteria > Alphaproteobacteria > Phaeobacter)
Projected from a reference pathway through KEGG orthologs, so not all of it need apply to this organism.
Class: Pathway map

## Valine/isoleucine biosynthesis, pyruvate => valine / 2-oxobutanoate => isoleucine (module M00019, complete in this genome)
1. Pyruvate => (S)-2-Acetolactate. (S)-2-Acetolactate + CO2 <=> 2 Pyruvate (R00226, EC 2.2.1.6). Catalysed by acetolactate synthase I/II/III large subunit: D1820_02205, D1820_05580, D1820_17530; acetolactate synthase I/III small subunit: D1820_05585.
2. (S)-2-Acetolactate <=> 3-Hydroxy-3-methyl-2-oxobutanoic acid (R05071, EC 1.1.1.86). Catalysed by ketol-acid reductoisomerase: D1820_16395.
3. 3-Hydroxy-3-methyl-2-oxobutanoic acid => (R)-2,3-Dihydroxy-3-methylbutanoate. (R)-2,3-Dihydroxy-3-methylbutanoate + NADP+ <=> 3-Hydroxy-3-methyl-2-oxobutanoic acid + NADPH + H+ (R04440, EC 1.1.1.86). Catalysed by ketol-acid reductoisomerase: D1820_16395.
  Alternative to steps 2-3: (S)-2-Acetolactate => (R)-2,3-Dihydroxy-3-methylbutanoate. (R)-2,3-Dihydroxy-3-methylbutanoate + NADP+ <=> (S)-2-Acetolactate + NADPH + H+ (R04439, EC 1.1.1.86). Catalysed by ketol-acid reductoisomerase: D1820_16395.
4. (R)-2,3-Dihydroxy-3-methylbutanoate => 3-Methyl-2-oxobutanoic acid. (R)-2,3-Dihydroxy-3-methylbutanoate <=> 3-Methyl-2-oxobutanoic acid + H2O (R04441, EC 4.2.1.9). Catalysed by dihydroxy-acid dehydratase: D1820_09435.
5. 3-Methyl-2-oxobutanoic acid <=> L-Valine. L-Valine + 2-Oxoglutarate <=> 3-Methyl-2-oxobutanoic acid + L-Glutamate (R01214, EC 2.6.1.42). Catalysed by branched-chain amino acid aminotransferase: D1820_12025, D1820_12450, D1820_14870.
6. New starting compound: 2-Oxobutanoate => (S)-2-Aceto-2-hydroxybutanoate. Pyruvate + 2-Oxobutanoate <=> (S)-2-Aceto-2-hydroxybutanoate + CO2 (R08648, EC 2.2.1.6). Catalysed by acetolactate synthase I/II/III large subunit: D1820_02205, D1820_05580, D1820_17530; acetolactate synthase I/III small subunit: D1820_05585.
7. (S)-2-Aceto-2-hydroxybutanoate <=> (R)-3-Hydroxy-3-methyl-2-oxopentanoate (R05069, EC 1.1.1.86). Catalysed by ketol-acid reductoisomerase: D1820_16395.
8. (R)-3-Hydroxy-3-methyl-2-oxopentanoate => (R)-2,3-Dihydroxy-3-methylpentanoate. (R)-2,3-Dihydroxy-3-methylpentanoate + NADP+ <=> (R)-3-Hydroxy-3-methyl-2-oxopentanoate + NADPH + H+ (R05068, EC 1.1.1.86). Catalysed by ketol-acid reductoisomerase: D1820_16395.
9. (R)-2,3-Dihydroxy-3-methylpentanoate => (S)-3-Methyl-2-oxopentanoic acid. (R)-2,3-Dihydroxy-3-methylpentanoate <=> (S)-3-Methyl-2-oxopentanoic acid + H2O (R05070, EC 4.2.1.9). Catalysed by dihydroxy-acid dehydratase: D1820_09435.
10. (S)-3-Methyl-2-oxopentanoic acid <=> L-Isoleucine. L-Isoleucine + 2-Oxoglutarate <=> (S)-3-Methyl-2-oxopentanoic acid + L-Glutamate (R02199, EC 2.6.1.42). Catalysed by branched-chain amino acid aminotransferase: D1820_12025, D1820_12450, D1820_14870.

## Lysine biosynthesis, succinyl-DAP pathway, aspartate => lysine (module M00016, complete in this genome)
1. L-Aspartate => 4-Phospho-L-aspartate. ATP + L-Aspartate <=> ADP + 4-Phospho-L-aspartate (R00480, EC 2.7.2.4). Catalysed by aspartate kinase: D1820_06645.
2. 4-Phospho-L-aspartate => L-Aspartate 4-semialdehyde. L-Aspartate 4-semialdehyde + Orthophosphate + NADP+ <=> 4-Phospho-L-aspartate + NADPH + H+ (R02291, EC 1.2.1.11). Catalysed by aspartate-semialdehyde dehydrogenase: D1820_13785.
3. L-Aspartate 4-semialdehyde => (2S,4S)-4-Hydroxy-2,3,4,5-tetrahydrodipicolinate. L-Aspartate 4-semialdehyde + Pyruvate <=> (2S,4S)-4-Hydroxy-2,3,4,5-tetrahydrodipicolinate + H2O (R10147, EC 4.3.3.7). Catalysed by 4-hydroxy-tetrahydrodipicolinate synthase: D1820_09165, D1820_18865.
4. (2S,4S)-4-Hydroxy-2,3,4,5-tetrahydrodipicolinate => 2,3,4,5-Tetrahydrodipicolinate. 2,3,4,5-Tetrahydrodipicolinate + NAD+ + H2O <=> (2S,4S)-4-Hydroxy-2,3,4,5-tetrahydrodipicolinate + NADH + H+ (R04198, EC 1.17.1.8). Catalysed by 4-hydroxy-tetrahydrodipicolinate reductase: D1820_11245. Alternatively: 2,3,4,5-Tetrahydrodipicolinate + NADP+ + H2O <=> (2S,4S)-4-Hydroxy-2,3,4,5-tetrahydrodipicolinate + NADPH + H+ (R04199, EC 1.17.1.8). Catalysed by 4-hydroxy-tetrahydrodipicolinate reductase: D1820_11245.
5. 2,3,4,5-Tetrahydrodipicolinate => N-Succinyl-2-L-amino-6-oxoheptanedioate. Succinyl-CoA + 2,3,4,5-Tetrahydrodipicolinate + H2O <=> CoA + N-Succinyl-2-L-amino-6-oxoheptanedioate (R04365, EC 2.3.1.117). Catalysed by 2,3,4,5-tetrahydropyridine-2,6-dicarboxylate N-succinyltransferase: dapD (D1820_13135).
6. N-Succinyl-2-L-amino-6-oxoheptanedioate => N-Succinyl-LL-2,6-diaminoheptanedioate. N-Succinyl-LL-2,6-diaminoheptanedioate + 2-Oxoglutarate <=> N-Succinyl-2-L-amino-6-oxoheptanedioate + L-Glutamate (R04475, EC 2.6.1.17). Catalysed by acetylornithine/N-succinyldiaminopimelate aminotransferase: D1820_07010.
7. N-Succinyl-LL-2,6-diaminoheptanedioate => LL-2,6-Diaminoheptanedioate. N-Succinyl-LL-2,6-diaminoheptanedioate + H2O <=> Succinate + LL-2,6-Diaminoheptanedioate (R02734, EC 3.5.1.18). Catalysed by succinyl-diaminopimelate desuccinylase: D1820_13190.
8. LL-2,6-Diaminoheptanedioate <=> meso-2,6-Diaminoheptanedioate (R02735, EC 5.1.1.7). Catalysed by diaminopimelate epimerase: D1820_11945.
9. meso-2,6-Diaminoheptanedioate => L-Lysine. meso-2,6-Diaminoheptanedioate <=> L-Lysine + CO2 (R00451, EC 4.1.1.20). Catalysed by diaminopimelate decarboxylase: lysA (D1820_14590).

## Shikimate pathway, phosphoenolpyruvate + erythrose-4P => chorismate (module M00022, complete in this genome)
1. Phosphoenolpyruvate + D-Erythrose 4-phosphate => 2-Dehydro-3-deoxy-D-arabino-heptonate 7-phosphate. Phosphoenolpyruvate + D-Erythrose 4-phosphate + H2O <=> 2-Dehydro-3-deoxy-D-arabino-heptonate 7-phosphate + Orthophosphate (R01826, EC 2.5.1.54). Catalysed by 3-deoxy-7-phosphoheptulonate synthase: D1820_03905.
2. 2-Dehydro-3-deoxy-D-arabino-heptonate 7-phosphate => 3-Dehydroquinate. 2-Dehydro-3-deoxy-D-arabino-heptonate 7-phosphate <=> 3-Dehydroquinate + Orthophosphate (R03083, EC 4.2.3.4). Catalysed by 3-dehydroquinate synthase: D1820_03045.
3. 3-Dehydroquinate => 3-Dehydroshikimate. 3-Dehydroquinate <=> 3-Dehydroshikimate + H2O (R03084, EC 4.2.1.10). Catalysed by 3-dehydroquinate dehydratase II: aroQ (D1820_03790).
4. 3-Dehydroshikimate => Shikimate. Shikimate + NADP+ <=> 3-Dehydroshikimate + NADPH + H+ (R02413, EC 1.1.1.25). Catalysed by shikimate dehydrogenase: D1820_12545.
5. Shikimate => Shikimate 3-phosphate. ATP + Shikimate <=> ADP + Shikimate 3-phosphate (R02412, EC 2.7.1.71). Catalysed by shikimate kinase: D1820_03040.
6. Shikimate 3-phosphate => 5-O-(1-Carboxyvinyl)-3-phosphoshikimate. Phosphoenolpyruvate + Shikimate 3-phosphate <=> Orthophosphate + 5-O-(1-Carboxyvinyl)-3-phosphoshikimate (R03460, EC 2.5.1.19). Catalysed by 3-phosphoshikimate 1-carboxyvinyltransferase: aroA (D1820_15265).
7. 5-O-(1-Carboxyvinyl)-3-phosphoshikimate => Chorismate. 5-O-(1-Carboxyvinyl)-3-phosphoshikimate <=> Chorismate + Orthophosphate (R01714, EC 4.2.3.5). Catalysed by chorismate synthase: D1820_12000.

## Tryptophan biosynthesis, chorismate => tryptophan (module M00023, complete in this genome)
1. Chorismate => Anthranilate. Chorismate + Ammonia <=> Anthranilate + Pyruvate + H2O (R00985, EC 4.1.3.27). Catalysed by anthranilate synthase component I: D1820_04400; anthranilate synthase component II: D1820_04410. Alternatively: Chorismate + L-Glutamine <=> Anthranilate + Pyruvate + L-Glutamate (R00986, EC 4.1.3.27). Catalysed by anthranilate synthase component I: D1820_04400; anthranilate synthase component II: D1820_04410.
2. Anthranilate => N-(5-Phospho-D-ribosyl)anthranilate. N-(5-Phospho-D-ribosyl)anthranilate + Diphosphate <=> Anthranilate + 5-Phospho-alpha-D-ribose 1-diphosphate (R01073, EC 2.4.2.18). Catalysed by anthranilate phosphoribosyltransferase: trpD (D1820_04415).
3. N-(5-Phospho-D-ribosyl)anthranilate <=> 1-(2-Carboxyphenylamino)-1-deoxy-D-ribulose 5-phosphate (R03509, EC 5.3.1.24). Catalysed by phosphoribosylanthranilate isomerase: D1820_15290.
4. 1-(2-Carboxyphenylamino)-1-deoxy-D-ribulose 5-phosphate => Indoleglycerol phosphate. 1-(2-Carboxyphenylamino)-1-deoxy-D-ribulose 5-phosphate <=> Indoleglycerol phosphate + CO2 + H2O (R03508, EC 4.1.1.48). Catalysed by indole-3-glycerol phosphate synthase: trpC (D1820_04425).
5. Indoleglycerol phosphate => L-Tryptophan. L-Serine + Indoleglycerol phosphate <=> L-Tryptophan + D-Glyceraldehyde 3-phosphate + H2O (R02722, EC 4.2.1.20). Catalysed by tryptophan synthase alpha chain: D1820_15325; tryptophan synthase beta chain: trpB (D1820_15295).

## Ornithine biosynthesis, glutamate => ornithine (module M00028, complete in this genome)
1. L-Glutamate => N-Acetyl-L-glutamate. Acetyl-CoA + L-Glutamate <=> CoA + N-Acetyl-L-glutamate (R00259, EC 2.3.1.1). Catalysed by glutamate N-acetyltransferase / amino-acid N-acetyltransferase: argJ (D1820_12270).
2. N-Acetyl-L-glutamate => N-Acetyl-L-glutamate 5-phosphate. ATP + N-Acetyl-L-glutamate <=> ADP + N-Acetyl-L-glutamate 5-phosphate (R02649, EC 2.7.2.8). Catalysed by acetylglutamate kinase: argB (D1820_10085).
3. N-Acetyl-L-glutamate 5-phosphate => N-Acetyl-L-glutamate 5-semialdehyde. N-Acetyl-L-glutamate 5-semialdehyde + Orthophosphate + NADP+ <=> N-Acetyl-L-glutamate 5-phosphate + NADPH + H+ (R03443, EC 1.2.1.38). Catalysed by N-acetyl-gamma-glutamyl-phosphate reductase: D1820_04495.
4. N-Acetyl-L-glutamate 5-semialdehyde => N-Acetylornithine. N-Acetylornithine + 2-Oxoglutarate <=> N-Acetyl-L-glutamate 5-semialdehyde + L-Glutamate (R02283, EC 2.6.1.11). Catalysed by acetylornithine/N-succinyldiaminopimelate aminotransferase: D1820_07010.
5. N-Acetylornithine => L-Ornithine. N-Acetylornithine + H2O <=> Acetate + L-Ornithine (R00669, EC 3.5.1.16). Catalysed by acetylornithine deacetylase: argE (D1820_00830), argE (D1820_16990). Alternatively: N-Acetylornithine + L-Glutamate <=> L-Ornithine + N-Acetyl-L-glutamate (R02282, EC 2.3.1.35). Catalysed by glutamate N-acetyltransferase / amino-acid N-acetyltransferase: argJ.

## Glycolysis, core module involving three-carbon compounds (module M00002, complete in this genome)
1. Glycerone phosphate <=> D-Glyceraldehyde 3-phosphate. D-Glyceraldehyde 3-phosphate <=> Glycerone phosphate (R01015, EC 5.3.1.1). Catalysed by triosephosphate isomerase (TIM): D1820_05785.
2. D-Glyceraldehyde 3-phosphate <=> 3-Phospho-D-glyceroyl phosphate. D-Glyceraldehyde 3-phosphate + Orthophosphate + NAD+ <=> 3-Phospho-D-glyceroyl phosphate + NADH + H+ (R01061, EC 1.2.1.12). Catalysed by glyceraldehyde 3-phosphate dehydrogenase (phosphorylating): gap (D1820_04585), gap (D1820_08450), D1820_15865.
3. 3-Phospho-D-glyceroyl phosphate <=> 3-Phospho-D-glycerate. ATP + 3-Phospho-D-glycerate <=> ADP + 3-Phospho-D-glyceroyl phosphate (R01512, EC 2.7.2.3). Catalysed by phosphoglycerate kinase: D1820_04720.
4. 3-Phospho-D-glycerate <=> 2-Phospho-D-glycerate. 2-Phospho-D-glycerate <=> 3-Phospho-D-glycerate (R01518, EC 5.4.2.11, 5.4.2.12). Catalysed by 2,3-bisphosphoglycerate-independent phosphoglycerate mutase: D1820_14230; 2,3-bisphosphoglycerate-dependent phosphoglycerate mutase: D1820_05685.
5. 2-Phospho-D-glycerate <=> Phosphoenolpyruvate. 2-Phospho-D-glycerate <=> Phosphoenolpyruvate + H2O (R00658, EC 4.2.1.11). Catalysed by enolase 1/2/3: D1820_01470.
6. Phosphoenolpyruvate => Pyruvate. ATP + Pyruvate <=> ADP + Phosphoenolpyruvate (R00200, EC 2.7.1.40). Catalysed by pyruvate kinase: pyk (D1820_16515).

## Pentose phosphate pathway, non-oxidative phase, fructose-6P => ribose-5P (module M00007, complete in this genome)
1. D-Fructose 6-phosphate + D-Glyceraldehyde 3-phosphate <=> D-Erythrose 4-phosphate + D-Xylulose 5-phosphate (R01067, EC 2.2.1.1). Catalysed by transketolase: tkt (D1820_04570).
2. D-Erythrose 4-phosphate + D-Fructose 6-phosphate <=> Sedoheptulose 7-phosphate + D-Glyceraldehyde 3-phosphate. Sedoheptulose 7-phosphate + D-Glyceraldehyde 3-phosphate <=> D-Erythrose 4-phosphate + D-Fructose 6-phosphate (R08575, EC 2.2.1.2). Catalysed by transaldolase: fsa (D1820_16000).
3. Sedoheptulose 7-phosphate + D-Glyceraldehyde 3-phosphate <=> D-Ribose 5-phosphate + D-Xylulose 5-phosphate (R01641, EC 2.2.1.1). Catalysed by transketolase: tkt.
4. D-Xylulose 5-phosphate <=> D-Ribulose 5-phosphate. D-Ribulose 5-phosphate <=> D-Xylulose 5-phosphate (R01529, EC 5.1.3.1). Catalysed by ribulose-phosphate 3-epimerase: D1820_14945.
5. D-Ribulose 5-phosphate <=> D-Ribose 5-phosphate. D-Ribose 5-phosphate <=> D-Ribulose 5-phosphate (R01056, EC 5.3.1.6). Catalysed by ribose 5-phosphate isomerase A: rpiA (D1820_06765); ribose 5-phosphate isomerase B: rpiB (D1820_01120).

## Serine biosynthesis, glycerate-3P => serine (module M00020, complete in this genome)
1. 3-Phospho-D-glycerate <=> 3-Phosphonooxypyruvate. 3-Phospho-D-glycerate + NAD+ <=> 3-Phosphonooxypyruvate + NADH + H+ (R01513, EC 1.1.1.95). Catalysed by D-3-phosphoglycerate dehydrogenase / 2-oxoglutarate reductase: D1820_13055, D1820_15530.
2. 3-Phosphonooxypyruvate <=> O-Phospho-L-serine. O-Phospho-L-serine + 2-Oxoglutarate <=> 3-Phosphonooxypyruvate + L-Glutamate (R04173, EC 2.6.1.52). Catalysed by phosphoserine aminotransferase: D1820_13060.
3. O-Phospho-L-serine => L-Serine. O-Phospho-L-serine + H2O <=> L-Serine + Orthophosphate (R00582, EC 3.1.3.3). Catalysed by phosphoserine phosphatase: serB (D1820_13065).

## Citrate cycle, first carbon oxidation, oxaloacetate => 2-oxoglutarate (module M00010, complete in this genome)
1. Oxaloacetate + Acetyl-CoA => Citrate. Citrate + CoA <=> Acetyl-CoA + H2O + Oxaloacetate (R00351, EC 2.3.3.1). Catalysed by citrate synthase: gltA (D1820_04455), D1820_09130.
2. Citrate => Isocitrate. Citrate <=> cis-Aconitate + H2O (R01325, EC 4.2.1.3). Catalysed by aconitate hydratase: acnA (D1820_05015). Then: Isocitrate <=> cis-Aconitate + H2O (R01900, EC 4.2.1.3). Catalysed by aconitate hydratase: acnA. Alternatively: Citrate <=> Isocitrate (R01324, EC 4.2.1.3). Catalysed by aconitate hydratase: acnA.
3. Isocitrate => 2-Oxoglutarate. Isocitrate + NADP+ <=> Oxalosuccinate + NADPH + H+ (R01899, EC 1.1.1.42). Catalysed by isocitrate dehydrogenase: D1820_08880. Then: Oxalosuccinate <=> 2-Oxoglutarate + CO2 (R00268, EC 1.1.1.42). Catalysed by isocitrate dehydrogenase: D1820_08880. Alternatively: Isocitrate + NADP+ <=> 2-Oxoglutarate + CO2 + NADPH + H+ (R00267, EC 1.1.1.42). Catalysed by isocitrate dehydrogenase: D1820_08880.

## Proline biosynthesis, glutamate => proline (module M00015, complete in this genome)
1. L-Glutamate => L-Glutamyl 5-phosphate. ATP + L-Glutamate <=> ADP + L-Glutamyl 5-phosphate (R00239, EC 2.7.2.11). Catalysed by glutamate 5-kinase: D1820_03745.
2. L-Glutamyl 5-phosphate => L-Glutamate 5-semialdehyde. L-Glutamate 5-semialdehyde + Orthophosphate + NADP+ <=> L-Glutamyl 5-phosphate + NADPH + H+ (R03313, EC 1.2.1.41). Catalysed by glutamate-5-semialdehyde dehydrogenase: D1820_03750.
3. L-Glutamate 5-semialdehyde => (S)-1-Pyrroline-5-carboxylate. L-Glutamate 5-semialdehyde <=> (S)-1-Pyrroline-5-carboxylate + H2O (R03314). Non-enzymatic.
4. (S)-1-Pyrroline-5-carboxylate => L-Proline. L-Proline + NADP+ <=> (S)-1-Pyrroline-5-carboxylate + NADPH + H+ (R01251, EC 1.5.1.2). Catalysed by pyrroline-5-carboxylate reductase: proC (D1820_05465), D1820_07235.

## Arginine biosynthesis, ornithine => arginine (module M00844, complete in this genome)
1. Carbamoyl phosphate + L-Ornithine => L-Citrulline. Carbamoyl phosphate + L-Ornithine <=> Orthophosphate + L-Citrulline (R01398, EC 2.1.3.3). Catalysed by ornithine carbamoyltransferase: argF (D1820_07005).
2. L-Citrulline + L-Aspartate => N-(L-Arginino)succinate. ATP + L-Citrulline + L-Aspartate <=> AMP + Diphosphate + N-(L-Arginino)succinate (R01954, EC 6.3.4.5). Catalysed by argininosuccinate synthase: D1820_12430.
3. N-(L-Arginino)succinate => L-Arginine + Fumarate. N-(L-Arginino)succinate <=> Fumarate + L-Arginine (R01086, EC 4.3.2.1). Catalysed by argininosuccinate lyase: argH (D1820_14580).

## Cysteine biosynthesis, serine => cysteine (module M00021, complete in this genome)
1. L-Serine => O-Acetyl-L-serine. L-Serine + Acetyl-CoA <=> O-Acetyl-L-serine + CoA (R00586, EC 2.3.1.30). Catalysed by serine O-acetyltransferase: cysE (D1820_04750).
2. O-Acetyl-L-serine + Hydrogen sulfide => L-Cysteine. O-Acetyl-L-serine + Hydrogen sulfide <=> L-Cysteine + Acetate (R00897, EC 2.5.1.47). Catalysed by cysteine synthase: D1820_02975.

## Methionine biosynthesis, aspartate => homoserine => methionine (module M00017, partly present)
1. L-Aspartate => 4-Phospho-L-aspartate. Reaction R00480 (D1820_06645), as in step 1 of module M00016.
2. 4-Phospho-L-aspartate => L-Aspartate 4-semialdehyde. Reaction R02291 (D1820_13785), as in step 2 of module M00016.
3. L-Aspartate 4-semialdehyde => L-Homoserine. L-Homoserine + NAD+ <=> L-Aspartate 4-semialdehyde + NADH + H+ (R01773, EC 1.1.1.3). Catalysed by homoserine dehydrogenase: D1820_00100. Alternatively: L-Homoserine + NADP+ <=> L-Aspartate 4-semialdehyde + NADPH + H+ (R01775, EC 1.1.1.3). Catalysed by homoserine dehydrogenase: D1820_00100.
4. L-Homoserine => O-Succinyl-L-homoserine. Succinyl-CoA + L-Homoserine <=> CoA + O-Succinyl-L-homoserine (R01777, EC 2.3.1.46). Catalysed by homoserine O-succinyltransferase/O-acetyltransferase: D1820_03275.
5. O-Succinyl-L-homoserine => L-Cystathionine. Reaction R03260. No gene is listed for this step.
6. From the product of step 3: L-Homoserine => O-Phospho-L-homoserine. Reaction R01771. No gene is listed for this step.
7. O-Phospho-L-homoserine => L-Cystathionine. Reaction R13363. No gene is listed for this step.
8. L-Cystathionine => L-Homocysteine. L-Cystathionine + H2O <=> L-Homocysteine + Ammonia + Pyruvate (R01286, EC 4.4.1.13). Catalysed by cysteine-S-conjugate beta-lyase: D1820_10665.
9. L-Homocysteine => L-Methionine. 5-Methyltetrahydrofolate + L-Homocysteine <=> Tetrahydrofolate + L-Methionine (R00946, EC 2.1.1.13). Catalysed by 5-methyltetrahydrofolate--homocysteine methyltransferase: bmt (D1820_02815), D1820_03990. Alternatively: 5-Methyltetrahydropteroyltri-L-glutamate + L-Homocysteine <=> Tetrahydropteroyltri-L-glutamate + L-Methionine (R04405, EC 2.1.1.14). Catalysed by 5-methyltetrahydropteroyltriglutamate--homocysteine methyltransferase: D1820_08430.

## Histidine biosynthesis, PRPP => histidine (module M00026, partly present)
1. 5-Phospho-alpha-D-ribose 1-diphosphate => 1-(5-Phospho-D-ribosyl)-ATP. 1-(5-Phospho-D-ribosyl)-ATP + Diphosphate <=> ATP + 5-Phospho-alpha-D-ribose 1-diphosphate (R01071, EC 2.4.2.17). Catalysed by ATP phosphoribosyltransferase: D1820_09625; ATP phosphoribosyltransferase regulatory subunit: D1820_09630.
2. 1-(5-Phospho-D-ribosyl)-ATP => Phosphoribosyl-AMP. 1-(5-Phospho-D-ribosyl)-ATP + H2O <=> Phosphoribosyl-AMP + Diphosphate (R04035, EC 3.6.1.31). Catalysed by phosphoribosyl-ATP pyrophosphohydrolase: D1820_00380.
3. Phosphoribosyl-AMP => 5-(5-Phospho-D-ribosylaminoformimino)-1-(5-phosphoribosyl)-imidazole-4-carboxamide. Phosphoribosyl-AMP + H2O <=> 5-(5-Phospho-D-ribosylaminoformimino)-1-(5-phosphoribosyl)-imidazole-4-carboxamide (R04037, EC 3.5.4.19). Catalysed by phosphoribosyl-AMP cyclohydrolase: D1820_03190.
4. 5-(5-Phospho-D-ribosylaminoformimino)-1-(5-phosphoribosyl)-imidazole-4-carboxamide <=> N-(5'-Phospho-D-1'-ribulosylformimino)-5-amino-1-(5''-phospho-D-ribosyl)-4-imidazolecarboxamide (R04640, EC 5.3.1.16). Catalysed by phosphoribosylformimino-5-aminoimidazole carboxamide ribotide isomerase: hisA (D1820_00400), D1820_04860.
5. N-(5'-Phospho-D-1'-ribulosylformimino)-5-amino-1-(5''-phospho-D-ribosyl)-4-imidazolecarboxamide => D-erythro-1-(Imidazol-4-yl)glycerol 3-phosphate. N-(5'-Phospho-D-1'-ribulosylformimino)-5-amino-1-(5''-phospho-D-ribosyl)-4-imidazolecarboxamide + L-Glutamine <=> D-erythro-1-(Imidazol-4-yl)glycerol 3-phosphate + 1-(5'-Phosphoribosyl)-5-amino-4-imidazolecarboxamide + L-Glutamate (R04558, EC 4.3.2.10). Catalysed by imidazole glycerol-phosphate synthase subunit HisF: hisF (D1820_00385); imidazole glycerol-phosphate synthase subunit HisH: hisH (D1820_00425).
6. D-erythro-1-(Imidazol-4-yl)glycerol 3-phosphate => 3-(Imidazol-4-yl)-2-oxopropyl phosphate. D-erythro-1-(Imidazol-4-yl)glycerol 3-phosphate <=> 3-(Imidazol-4-yl)-2-oxopropyl phosphate + H2O (R03457, EC 4.2.1.19). Catalysed by imidazoleglycerol-phosphate dehydratase: hisB (D1820_00430).
7. 3-(Imidazol-4-yl)-2-oxopropyl phosphate => L-Histidinol phosphate. L-Histidinol phosphate + 2-Oxoglutarate <=> 3-(Imidazol-4-yl)-2-oxopropyl phosphate + L-Glutamate (R03243, EC 2.6.1.9). Catalysed by histidinol-phosphate aminotransferase: D1820_06860, D1820_07515.
8. L-Histidinol phosphate => L-Histidinol. Reaction R03013. No gene is listed for this step.
9. L-Histidinol => L-Histidinal. L-Histidinol + NAD+ <=> L-Histidinal + NADH + H+ (R03012, EC 1.1.1.23). Catalysed by histidinol dehydrogenase: hisD (D1820_13925).
10. L-Histidinal => L-Histidine. L-Histidinal + H2O + NAD+ <=> L-Histidine + NADH + H+ (R01163, EC 1.1.1.23). Catalysed by histidinol dehydrogenase: hisD.

## Phenylalanine biosynthesis, chorismate => phenylpyruvate => phenylalanine (module M00024, partly present)
1. Chorismate <=> Prephenate (R01715, EC 5.4.99.5). Catalysed by chorismate mutase: D1820_10800.
2. Prephenate => Phenylpyruvate. Prephenate <=> Phenylpyruvate + H2O + CO2 (R01373, EC 4.2.1.51). Catalysed by prephenate dehydratase: D1820_09785.
3. Phenylpyruvate => L-Phenylalanine. L-Phenylalanine + 2-Oxoglutarate <=> Phenylpyruvate + L-Glutamate (R00694, EC 2.6.1.1, 2.6.1.9). Catalysed by aspartate aminotransferase: D1820_06085; aspartate aminotransferase: D1820_09400; histidinol-phosphate aminotransferase: D1820_06860, D1820_07515.

## Tyrosine biosynthesis, chorismate => HPP => tyrosine (module M00025, partly present)
1. Chorismate => Prephenate. Reaction R01715 (D1820_10800), as in step 1 of module M00024.
2. Prephenate => 3-(4-Hydroxyphenyl)pyruvate. Prephenate + NAD+ <=> 3-(4-Hydroxyphenyl)pyruvate + CO2 + NADH + H+ (R01728, EC 1.3.1.12). Catalysed by cyclohexadieny/prephenate dehydrogenase: D1820_07510; prephenate dehydrogenase: D1820_16450.
3. 3-(4-Hydroxyphenyl)pyruvate => L-Tyrosine. L-Tyrosine + 2-Oxoglutarate <=> 3-(4-Hydroxyphenyl)pyruvate + L-Glutamate (R00734, EC 2.6.1.1, 2.6.1.9). Catalysed by aspartate aminotransferase: D1820_06085; aspartate aminotransferase: D1820_09400; histidinol-phosphate aminotransferase: D1820_06860, D1820_07515.

## Isoleucine biosynthesis, pyruvate => 2-oxobutanoate (module M00535, partly present)
1. Pyruvate => (R)-2-Methylmalate. Reaction R07399. No gene is listed for this step.
2. (R)-2-Methylmalate => 2-Methylmaleate. (R)-2-Methylmalate <=> 2-Methylmaleate + H2O (R03896, EC 4.2.1.35). Catalysed by 3-isopropylmalate/(R)-2-methylmalate dehydratase large subunit: leuC (D1820_09580); 3-isopropylmalate/(R)-2-methylmalate dehydratase small subunit: leuD (D1820_09585).
3. 2-Methylmaleate => D-erythro-3-Methylmalate. 2-Methylmaleate + H2O <=> D-erythro-3-Methylmalate (R03898, EC 4.2.1.35). Catalysed by 3-isopropylmalate/(R)-2-methylmalate dehydratase large subunit: leuC; 3-isopropylmalate/(R)-2-methylmalate dehydratase small subunit: leuD.
4. D-erythro-3-Methylmalate => 2-Oxobutanoate. 2-Oxobutanoate + CO2 + NADH + H+ <=> D-erythro-3-Methylmalate + NAD+ (R00994, EC 1.1.1.85). Catalysed by 3-isopropylmalate dehydrogenase: leuB (D1820_09605).

## Further reactions
  N-Acetyl-L-citrulline => L-Citrulline. N-Acetyl-L-citrulline + H2O <=> Acetate + L-Citrulline (R09107, EC 3.5.1.16). Catalysed by acetylornithine deacetylase: argE.
  L-Threonine => 2-Oxobutanoate. L-Threonine <=> 2-Oxobutanoate + Ammonia (R00996, EC 4.3.1.19). Catalysed by threonine dehydratase: D1820_12420, D1820_13125, D1820_15155.
  L-Arginine => L-Ornithine + Urea. L-Arginine + H2O <=> L-Ornithine + Urea (R00551, EC 3.5.3.1). Catalysed by arginase: rocF (D1820_04160).
  O-Phospho-L-homoserine => L-Threonine. O-Phospho-L-homoserine + H2O <=> L-Threonine + Orthophosphate (R01466, EC 4.2.3.1). Catalysed by threonine synthase: D1820_16260.
  D-Fructose 1,6-bisphosphate <=> D-Glyceraldehyde 3-phosphate. D-Fructose 1,6-bisphosphate <=> Glycerone phosphate + D-Glyceraldehyde 3-phosphate (R01068, EC 4.1.2.13). Catalysed by fructose-bisphosphate aldolase, class I: D1820_06850; fructose-bisphosphate aldolase, class II: D1820_16640.
  L-Arogenate => L-Tyrosine. L-Arogenate + NAD+ <=> L-Tyrosine + CO2 + NADH + H+ (R00732, EC 1.3.1.43). Catalysed by cyclohexadieny/prephenate dehydrogenase: D1820_07510.
  L-Arogenate => L-Phenylalanine. L-Arogenate <=> L-Phenylalanine + H2O + CO2 (R00691, EC 4.2.1.51). Catalysed by prephenate dehydratase: D1820_09785.
  D-Ribose 5-phosphate => 5-Phospho-alpha-D-ribose 1-diphosphate. ATP + D-Ribose 5-phosphate <=> AMP + 5-Phospho-alpha-D-ribose 1-diphosphate (R01049, EC 2.7.6.1). Catalysed by ribose-phosphate pyrophosphokinase: D1820_07420.
  N6-(L-1,3-Dicarboxypropyl)-L-lysine => L-Lysine. N6-(L-1,3-Dicarboxypropyl)-L-lysine + NAD+ + H2O <=> L-Lysine + 2-Oxoglutarate + NADH + H+ (R00715, EC 1.5.1.7). Catalysed by saccharopine dehydrogenase (NAD+, L-lysine forming): D1820_11140.
  Pyruvate => Oxaloacetate. ATP + Pyruvate + HCO3- <=> ADP + Orthophosphate + Oxaloacetate (R00344, EC 6.4.1.1). Catalysed by pyruvate carboxylase: D1820_00475.
  3-Methyl-2-oxobutanoic acid => alpha-Isopropylmalate. alpha-Isopropylmalate + CoA <=> Acetyl-CoA + 3-Methyl-2-oxobutanoic acid + H2O (R01213, EC 2.3.3.13). Catalysed by 2-isopropylmalate synthase: D1820_04205, D1820_07940.
  alpha-Isopropylmalate => (2R,3S)-3-Isopropylmalate. (2R,3S)-3-Isopropylmalate <=> alpha-Isopropylmalate (R10170, EC 4.2.1.33). Catalysed by 3-isopropylmalate/(R)-2-methylmalate dehydratase large subunit: leuC; 3-isopropylmalate/(R)-2-methylmalate dehydratase small subunit: leuD.
  (2R,3S)-3-Isopropylmalate => 4-Methyl-2-oxopentanoate. (2R,3S)-3-Isopropylmalate + NAD+ <=> 4-Methyl-2-oxopentanoate + CO2 + NADH + H+ (R10052, EC 1.1.1.85). Catalysed by 3-isopropylmalate dehydrogenase: leuB.
  L-Aspartate <=> Oxaloacetate. L-Aspartate + 2-Oxoglutarate <=> Oxaloacetate + L-Glutamate (R00355, EC 2.6.1.1). Catalysed by aspartate aminotransferase: D1820_06085; aspartate aminotransferase: D1820_09400.
  L-Glutamate => L-Glutamine. ATP + L-Glutamate + Ammonia <=> ADP + Orthophosphate + L-Glutamine (R00253, EC 6.3.1.2). Catalysed by glutamine synthetase: D1820_01515, D1820_01525, glnA (D1820_04960), D1820_08305, D1820_15885.
  L-Glutamine => L-Glutamate. 2 L-Glutamate + NADP+ <=> L-Glutamine + 2-Oxoglutarate + NADPH + H+ (R00114, EC 1.4.1.13). Catalysed by glutamate synthase (NADPH) large chain: D1820_13015; glutamate synthase (NADPH) small chain: D1820_13010.
  L-Threonine <=> Glycine. L-Threonine <=> Glycine + Acetaldehyde (R00751, EC 4.1.2.48). Catalysed by threonine aldolase: D1820_07400.
  Glycine <=> L-Serine. 5,10-Methylenetetrahydrofolate + Glycine + H2O <=> Tetrahydrofolate + L-Serine (R00945, EC 2.1.2.1). Catalysed by glycine hydroxymethyltransferase: D1820_01965, D1820_07180.
  L-Serine => Pyruvate. L-Serine <=> Pyruvate + Ammonia (R00220, EC 4.3.1.17, 4.3.1.19). Catalysed by L-serine dehydratase: D1820_06780; threonine dehydratase: D1820_12420, D1820_13125, D1820_15155.
  L-Ornithine => L-Proline. L-Ornithine <=> L-Proline + Ammonia (R00671, EC 4.3.1.12). Catalysed by ornithine cyclodeaminase: D1820_04170.
  (S)-1-Pyrroline-5-carboxylate => L-Proline. L-Proline + NAD+ <=> (S)-1-Pyrroline-5-carboxylate + NADH + H+ (R01248, EC 1.5.1.2). Catalysed by pyrroline-5-carboxylate reductase: proC, D1820_07235.
  O-Phospho-L-serine => L-Cysteine. O-Phospho-L-serine + Hydrogen sulfide <=> L-Cysteine + Orthophosphate (R07274, EC 2.5.1.47). Catalysed by cysteine synthase: D1820_02975.
  L-Histidinol => L-Histidine. L-Histidinol + 2 NAD+ + H2O <=> L-Histidine + 2 NADH + 2 H+ (R01158, EC 1.1.1.23). Catalysed by histidinol dehydrogenase: hisD.
  L-Leucine <=> 4-Methyl-2-oxopentanoate. L-Leucine + 2-Oxoglutarate <=> 4-Methyl-2-oxopentanoate + L-Glutamate (R01090, EC 2.6.1.42). Catalysed by branched-chain amino acid aminotransferase: D1820_12025, D1820_12450, D1820_14870.

## Modules complete in this genome
  Valine/isoleucine biosynthesis, pyruvate => valine / 2-oxobutanoate => isoleucine (M00019)
  Serine biosynthesis, glycerate-3P => serine (M00020)
  Cysteine biosynthesis, serine => cysteine (M00021)
  Shikimate pathway, phosphoenolpyruvate + erythrose-4P => chorismate (M00022)
  Tryptophan biosynthesis, chorismate => tryptophan (M00023)
  Ornithine biosynthesis, glutamate => ornithine (M00028)
  Citrate cycle, first carbon oxidation, oxaloacetate => 2-oxoglutarate (M00010)
  Glycolysis, core module involving three-carbon compounds (M00002)
  PRPP biosynthesis, ribose-5P => PRPP (M00005)
  Pentose phosphate pathway, non-oxidative phase, fructose-6P => ribose-5P (M00007)
  Proline biosynthesis, glutamate => proline (M00015)
  Lysine biosynthesis, succinyl-DAP pathway, aspartate => lysine (M00016)
  Isoleucine biosynthesis, threonine => 2-oxobutanoate => isoleucine (M00570)
  Leucine biosynthesis, 2-oxoisovalerate => 2-oxoisocaproate (M00432)
  Arginine biosynthesis, ornithine => arginine (M00844)
